S-Adenosyl-L-Methionine Cycle (SMP0497774)

Organism: Escherichia coli K-12
Category: Metabolite Pathway / Metabolic
Propagated by homology from SMP0002092

Summary
The S-adenosyl-L-methionine cycle starts with S-adenosyl-L-methionine reacting with (a demethylated methyl donor ) dimethylglycine resulting in the release of a hydrogen ion, a betain (a methylated methyl donor) and a S-adenosyl-L-homocysteine. The s-adenosyl-L-homocysteine reacts with a water molecule through a S-adenosylhomocysteine nucleosidase resulting in the release of a adenine and a ribosyl-L-homocysteine. This compound in turn reacts with a s-ribosylhomocysteine lyase resulting in the release of a l-homocysteine and a autoinducer 2. The L-homocysteine reacts with a N5-methyl-tetrahydropteroyl tri-L-glutamate through a methionine synthase resulting in the release of a tetrahydropteroyl tri-L-glutamate and a methione. The methionine in turn reacts with a water molecule and ATP molecule through a methionine adenosyltransferase resulting in the release of a diphosphate, a phosphate and a s-adenosyl-L-methionine.

References
PMID 2185137, PMID 2668277, PMID 8369296